Nitrogen metabolism in Pseudomonas putida OUS82
Subsystem of Pseudomonas_putida_OUS82_RAST_fbamodel_SEED_model (opencobra/COBRA.papers), a genome-scale metabolic model of Pseudomonas putida OUS82. It holds 3 reactions and 6 genes.
The model file names no subsystems; reactions are grouped by the subsystem or pathway that their identifiers have in BiGG, VMH, KEGG or MetaCyc, so a group may be only a fragment of its pathway.

- 3 NADH + 5 H+ + Nitrite => 2 H2O + 3 NAD + NH3 in the cytosol_0. ammonium-hydroxide:NADP+ oxidoreductase (EC 1.6.6.-, 1.7.1.15, 1.7.1.4), encoded by Pseudomonas_putida_OUS82.RAST.CDS.4725 and Pseudomonas_putida_OUS82.RAST.CDS.4723 and (Pseudomonas_putida_OUS82.RAST.CDS.1543 or Pseudomonas_putida_OUS82.RAST.CDS.1542 or Pseudomonas_putida_OUS82.RAST.CDS.4724).
- H+ + H2CO3 <=> H2O + CO2 in the cytosol_0. carbonate hydro lyase carbon dioxide forming (EC 4.2.1.1), encoded by Pseudomonas_putida_OUS82.RAST.CDS.4341.
- 3 NADPH + 5 H+ + Nitrite => 2 H2O + 3 NADP + NH3 in the cytosol_0. Nitrite reductase NADPH (EC 1.7.1.4), encoded by (Pseudomonas_putida_OUS82.RAST.CDS.1542 or Pseudomonas_putida_OUS82.RAST.CDS.4724 or Pseudomonas_putida_OUS82.RAST.CDS.1543) or Pseudomonas_putida_OUS82.RAST.CDS.4725.

Genes: Pseudomonas_putida_OUS82.RAST.CDS.4725, Pseudomonas_putida_OUS82.RAST.CDS.4723, Pseudomonas_putida_OUS82.RAST.CDS.1543, Pseudomonas_putida_OUS82.RAST.CDS.1542, Pseudomonas_putida_OUS82.RAST.CDS.4724, Pseudomonas_putida_OUS82.RAST.CDS.4341